AGORA2 Salmonella enterica subsp enterica serovar Enteritidis str 607307 6: genome-scale metabolic model of Salmonella enterica subsp enterica serovar Enteritidis str 607307 6 (version 2.01)
AGORA2 reconstructs the metabolism of human-associated microbes: drafts from KBase/ModelSEED refined with the DEMETER pipeline (Heinken et al. 2023, PMID 36658342).

The model has 1882 reactions, 1537 metabolites and 948 genes. Metabolites by compartment: cytosol 1161, extracellular space 188, periplasm 188.

Subsystems (reactions, genes):
- Transport, periplasmatic: 406, 0
- Exchange/demand reaction: 206, 102
- Glycerophospholipid metabolism: 189, 26
- Fatty acid synthesis: 127, 8
- Nucleotide interconversion: 75, 42
- Vitamin B12 metabolism: 36, 28
- Glycolysis/gluconeogenesis: 35, 36
- Cell wall biosynthesis: 35, 23
- Arginine and proline metabolism: 33, 33
- Valine, leucine, and isoleucine metabolism: 31, 32
- Reactions with no subsystem: 31, 17
- Lipopolysaccharide biosynthesis: 30, 24
- Pentose phosphate pathway: 28, 30
- Ubiquinone and other terpenoid-quinone biosynthesis: 24, 18
- Pyruvate metabolism: 24, 33
- Folate metabolism: 23, 18
- Pyrimidine synthesis: 23, 17
- Citric acid cycle: 22, 34
- Methionine and cysteine metabolism: 20, 23
- Starch and sucrose metabolism: 20, 13
- Fructose and mannose metabolism: 19, 20
- Peptide metabolism: 18, 7
- Glycine, serine, alanine, and threonine metabolism: 18, 24
- NAD metabolism: 18, 17
- Biotin metabolism: 17, 9
- Histidine metabolism: 17, 15
- Pentose and glucuronate interconversions: 16, 19
- Aminosugar metabolism: 16, 16
- Lysine metabolism: 15, 12
- Terpenoid backbone biosynthesis: 15, 9
- Tyrosine metabolism: 14, 17
- Vitamin B6 metabolism: 13, 13
- Purine catabolism: 13, 12
- Purine synthesis: 13, 12
- Thiamine metabolism: 13, 14
- Vitamin B2 metabolism: 13, 13
- CoA synthesis: 12, 11
- Pyrimidine catabolism: 12, 8
- Propanoate metabolism: 11, 17
- Drug metabolism: 11, 2
- Phenylalanine metabolism: 11, 20
- Glyoxylate and dicarboxylate metabolism: 11, 22
- Butanoate metabolism: 10, 10
- Fatty acid oxidation: 10, 7
- Alanine and aspartate metabolism: 10, 17
- Glutamate metabolism: 9, 14
- Tryptophan metabolism: 9, 12
- Heme synthesis: 9, 8
- Galactose metabolism: 9, 10
- Glutathione metabolism: 8, 12
- Urea cycle: 7, 10
- Ascorbate and aldarate metabolism: 6, 4
- Sulfur metabolism: 6, 8
- Unassigned: 6, 12
- Others: 5, 6
- Beta-alanine metabolism: 4, 3
- Nucleotide salvage pathway: 4, 4
- Cholesterol metabolism: 4, 3
- Tetrahydrobiopterin metabolism: 3, 2
- Plant polysaccharide degradation: 3, 1
- Inositol phosphate metabolism: 3, 1
- Nitrogen metabolism: 3, 2
- ROS detoxification: 3, 7
- Biosynthesis of siderophore group nonribosomal peptides: 2, 2
- Nucleotide sugar metabolism: 2, 5
- tRNA Charging: 2, 2
- Carbon fixation pathways in prokaryotes: 1, 2
- Phosphonate and phosphinate metabolism: 1, 1
- Aminobenzoate degradation: 1, 2
- Transport, extracellular: 1, 0
- Miscellaneous: 1, 2
- Squalene and cholesterol synthesis: 1, 1
- Aminophosphonate metabolism: 1, 1
- Oxidative phosphorylation: 1, 1
- Lipoate metabolism: 1, 2
- Selenoamino acid metabolism: 1, 1
- Naphthalene degradation: 1, 1